Phenylpropanoid biosynthesis in Collinsella aerofaciens
Subsystem of 74426.49 (emmamglass/PATHGENN), a genome-scale metabolic model of Collinsella aerofaciens. It holds 3 reactions and 4 genes.
The model file names no subsystems; reactions are grouped by the subsystem or pathway that their identifiers have in BiGG, VMH, KEGG or MetaCyc, so a group may be only a fragment of its pathway.
Gene identifiers with a prefix, such as psei:GCE65_08370, appear to be sequence matches in KEGG and can belong to other species.

1. Beta-D-Glucosyl-2-Coumarinate Glucohydrolase (rxn33569_c), EC 3.2.1.21
   beta-D-Glucosyl-2-coumarinate + H2O <=> beta-D-Glucose + 2-Coumarinate  (cytosol)
   Genes: psei:GCE65_08370 or now:GBF35_11770 or noa:BKM31_32915

2. phenylacrylic acid decarboxylase (rxn02118_c), EC 4.1.1.-
   4-Coumarate + H+ => 4-Vinylphenol + CO2  (cytosol)
   Genes: cgo:Corgl_0124

3. rxn02415 (rxn02415_c), EC 4.1.1.-
   Caffeate + H+ => 3,4-Dihydroxystyrene + CO2  (cytosol)
   Genes: cgo:Corgl_0124